One subsystem of Generated by homology with MetaCyc database (JunGeng/Microbiota-D3), a genome-scale metabolic model of Bacteroides ovatus: 9 reactions and 11 genes.

1. 2,3-bisphosphoglycerate-dependent phosphoglycerate mutase, EC 5.4.2.11
   2-phospho-D-glycerate <=> 3-phospho-D-glycerate  (system)
   Genes: gpmA [WP_004300826.1]

2. 2,3-bisphosphoglycerate-independent phosphoglycerate mutase;2,3-bisphosphoglycerate-dependent phosphoglycerate mutase;cofactor-independent phosphoglycerate mutase, EC 5.4.2.12
   2-phospho-D-glycerate <=> 3-phospho-D-glycerate  (system)
   Genes: gpmI [WP_004298240.1] or Bovatus_RS11580 [WP_004323558.1]

3. phosphoglycerate kinase;3-phosphoglycerate kinase, EC 2.7.2.3
   ATP + 3-phospho-D-glycerate <=> ADP + 3-phospho-D-glyceroyl-phosphate  (system)
   Genes: Bovatus_RS08545 [WP_004300866.1]

4. glyceraldehyde-3-phosphate dehydrogenase;NAD-dependent glyceraldehyde-3-phosphate dehydrogenase;NAD+-dependent glyceraldehyde-3-phosphate dehydrogenase;glyceraldehyde 3-phosphate dehydrogenase, EC 1.2.1.12
   D-glyceraldehyde 3-phosphate + NAD+ + phosphate <=> 3-phospho-D-glyceroyl-phosphate + NADH + H+  (system)
   Genes: gap [WP_004301776.1]

5. 6-phosphofructokinase;6-phosphofructose kinase, EC 2.7.1.11
   ATP + beta-D-fructofuranose 6-phosphate => ADP + beta-D-fructose 1,6-bisphosphate + H+  (system)
   Genes: pfkA [WP_004297914.1] or Bovatus_RS16995 [WP_004298309.1]

6. fructose-bisphosphate aldolase;fructose-1,6-bisphosphate aldolase;D-fructose-1,6-bisphosphate D-glyceraldehyde-3-phosphate-lyase (glycerone-phosphate-forming);fructose bisphosphate aldolase;D-fructose 1,6-bisphosphate aldolase, EC 4.1.2.13
   beta-D-fructose 1,6-bisphosphate <=> glycerone phosphate + D-glyceraldehyde 3-phosphate  (system)
   Genes: Bovatus_RS25180 [WP_004300825.1]

7. triose phosphate isomerase;D-glyceraldehyde-3-phosphate aldose-ketose-isomerase;triosephosphate isomerase;triose-phosphate isomerase, EC 5.3.1.1
   D-glyceraldehyde 3-phosphate <=> glycerone phosphate  (system)
   Genes: tpiA [WP_004297259.1]

8. enolase;phosphoglycerate enolase;phosphopyruvate hydratase, EC 4.2.1.11
   2-phospho-D-glycerate <=> phosphoenolpyruvate + H2O  (system)
   Genes: eno [WP_004302046.1]

9. pyruvate kinase, EC 2.7.1.40
   ADP + phosphoenolpyruvate + H+ => ATP + pyruvate  (system)
   Genes: pyk [WP_004296524.1]

Genes: gpmA, gap, Bovatus_RS25180, pfkA, Bovatus_RS16995, gpmI, Bovatus_RS11580, eno, tpiA, Bovatus_RS08545, pyk

Subsystem: glycolysis II (from fructose 6-phosphate)